Quorum sensing - Chlamydia psittaci CP3
KEGG pathway cpsc02024
Organism: Chlamydia psittaci CP3 (Prokaryotes > Bacteria > Chlamydiota > Chlamydia)
Genes are placed on KEGG's reference pathway by orthology. The organism may not use every step.
Class: Cellular Processes > Cellular community - prokaryotes

Quorum sensing (QS) is a regulatory system that allows bacteria to share information about cell density and adjust gene expression accordingly. All QS bacteria produce and release chemical signal molecules called autoinducers (AIs) that increase in concentration as a function of cell density. The most commonly studied AIs belong to one of the following three categories: acylated homoserine lactones, also referred to as AI-1, used by Gram-negative bacteria; peptide signals, used by Gram-positive bacteria; and AI-2, used by both Gram-negative and Gram-positive bacteria. QS can be divided into at least 4 steps: production of AIs by the bacterial cell; release of AIs, either actively or passively, into the surrounding environment; recognition of AIs by specific receptors; and leading to changes in gene regulation once they exceed a threshold concentration. The processes controlled by QS include virulence, competence, conjugation, antibiotic production, motility, sporulation, and biofilm formation.

[Genes]
B711_0575: amino acid permease family protein [K20265]
B711_0564: cyclic nucleotide-binding domain protein [K10914]
ribD (B711_1023): riboflavin biosynthesis protein RibD [K11752; EC 3.5.4.26, 1.1.1.193]
B711_0624: bacterial extracellular solute-binding s, 5 Middle family protein [K15580]
B711_0696: binding--dependent transport system inner membrane component family protein [K15581]
B711_0697: binding--dependent transport system inner membrane component family protein [K15582]
B711_0699: ABC transporter family protein [K15583]
B711_0698: ABC transporter family protein [K10823]
B711_0169: bacterial extracellular solute-binding s, 5 Middle family protein [K02035]
B711_0693: bacterial extracellular solute-binding s, 5 Middle family protein [K02035]
B711_0694: bacterial extracellular solute-binding s, 5 Middle family protein [K02035]
B711_0695: bacterial extracellular solute-binding s, 5 Middle family protein [K02035]
B711_0170: binding--dependent transport system inner membrane component family protein [K02033]
B711_0171: binding--dependent transport system inner membrane component family protein [K02034]
B711_0073: oligopeptide/dipeptide ABC transporter, ATP-binding, C-terminal domain protein [K02031]
B711_0072: oligopeptide/dipeptide ABC transporter, ATP-binding, C-terminal domain protein [K02032]
B711_0548: 60Kd inner membrane family protein [K03217]
secD (B711_0209): protein-export membrane protein SecD [K12257]
secE (B711_0803): preprotein translocase, SecE subunit [K03073]
secG (B711_0365): preprotein translocase, SecG subunit [K03075]
secY (B711_0131): preprotein translocase subunit secY [K03076]
yajC (B711_1003): preprotein translocase, YajC subunit [K03210]
secA (B711_1055): preprotein translocase, SecA subunit [K03070; EC 7.4.2.8]
ftsY (B711_0900): signal recognition particle-docking protein FtsY [K03110]
ffh (B711_0760): signal recognition particle protein [K03106; EC 3.6.5.4]
